AGORA2 Staphylococcus aureus M0427: ROS detoxification
Organism: Staphylococcus aureus M0427
3 reactions and 8 genes.

reaction | equation | compartment | EC | gene rule | PMID
Superoxide Dismutase | 2 proton + 2 superoxide -> Hydrogen peroxide + O2 | cytosol | 1.15.1.1 | (U11_RS04360 or U11_RS11195) or (U11_RS11195 or U11_RS04360) | -
hydrogen peroxide reductase (thioredoxin) | Hydrogen peroxide + Reduced thioredoxin -> 2 Water + Oxidized thioredoxin | cytosol | 1.11.1.7 | U11_RS13200 or U11_RS07675 or U11_RS09180 or U11_RS16070 or U11_RS07645 | -
Hydrogen-Peroxide:Hydrogen-Peroxide Oxidoreductase Ec:1.11.1.6 | 2 Hydrogen peroxide -> 2 Water + O2 | cytosol | 1.11.1.6 | U11_RS10140 | -